Pyruvate metabolism in Escherichia coli O104 H4 str 2011C 3493
Subsystem of EMBL GEMs Escherichia coli O104 H4 str 2011C 3493, a genome-scale metabolic model of Escherichia coli O104 H4 str 2011C 3493. It holds 12 reactions and 26 genes.
The model file names no subsystems; reactions are grouped by the subsystem or pathway that their identifiers have in BiGG, VMH, KEGG or MetaCyc, so a group may be only a fragment of its pathway.

reaction | equation | compartment | EC | gene rule | PMID
Acetate kinase | Acetate + ATP ⇌ Acetyl phosphate + ADP | cytosol | 2.7.2.15 | YP_006777403.1 or YP_006778310.1 or YP_006778833.1 | -
Phosphotransacetylase | Acetyl-CoA + Phosphate ⇌ Acetyl phosphate + Coenzyme A | cytosol | 2.3.1.8 | YP_006778140.1 or YP_006778309.1 | -
Acetyl-CoA synthetase | Acetate + ATP + Coenzyme A → Acetyl-CoA + AMP + Diphosphate | cytosol | 6.2.1.1 | YP_006781350.1 | -
Acetaldehyde dehydrogenase (acetylating) | Acetaldehyde + Coenzyme A + Nicotinamide adenine dinucleotide ⇌ Acetyl-CoA + H+ + Nicotinamide adenine dinucleotide - reduced | cytosol | 1.2.1.10 | YP_006779574.1 or YP_006780613.1 | -
Acetaldehyde dehydrogenase | Acetyl-CoA + 2 H+ + 2 Nicotinamide adenine dinucleotide - reduced → Coenzyme A + Ethanol + 2 Nicotinamide adenine dinucleotide | cytosol | - | YP_006779574.1 | -
Alcohol dehydrogenase (ethanol) | Ethanol + Nicotinamide adenine dinucleotide ⇌ Acetaldehyde + H+ + Nicotinamide adenine dinucleotide - reduced | cytosol | 1.1.1.71 | YP_006779311.1 or YP_006779574.1 or YP_006780608.1 | -
(S)-Malate:(acceptor) oxidoreductase | Flavin adenine dinucleotide oxidized + L-Malate → Flavin adenine dinucleotide reduced + Oxaloacetate | cytosol | 1.1.5.4 | YP_006778384.1 | -
Oxaloacetate decarboxylase | H+ + Oxaloacetate → CO2 + Pyruvate | cytosol | 4.1.1.3 | YP_006778832.1 | -
D-lactate dehydrogenase | D-Lactate + Nicotinamide adenine dinucleotide ⇌ H+ + Nicotinamide adenine dinucleotide - reduced + Pyruvate | cytosol | 1.1.1.28 | YP_006778461.1 or YP_006779400.1 | -
Pyruvate formate lyase | Coenzyme A + Pyruvate → Acetyl-CoA + Formate | cytosol | 2.3.1.54 | YP_006777404.1 or (YP_006777404.1 and YP_006780042.1) or (YP_006778009.1 and YP_006780042.1) or (YP_006780041.1 and YP_006780042.1) or (YP_006781462.1 and YP_006781463.1) or (YP_006777404.1 and YP_006778009.1 and YP_006780042.1) or (YP_006778009.1 and YP_006780041.1 and YP_006780042.1) | -
Pyruvate flavodoxin oxidoreductase | Coenzyme A + H+ + Pyruvate + Flavodoxin (oxidized) - obsolete → Acetyl-CoA + CO2 + Flavodoxin (reduced) - obsolete | cytosol | 1.2.7.-, 1.2.7.1 | (YP_006777715.1 and YP_006778457.1) or (YP_006777718.1 and YP_006779403.1) or (YP_006778457.1 and YP_006781175.1) or (YP_006779403.1 and YP_006780317.1) | -
Pyruvate synthase | Coenzyme A + 2 Flavodoxin semi oxidized + Pyruvate → Acetyl-CoA + CO2 + 2 Flavodoxin reduced + H+ | cytosol | - | (YP_006777718.1 and YP_006779403.1) or (YP_006779403.1 and YP_006780317.1) | -